AGORA2 Streptococcus mutans TCI 239: Pyrimidine synthesis
Organism: Streptococcus mutans TCI 239
23 reactions and 29 genes.

1. Carbamoyl-Phosphate Synthase (Glutamine-Hydrolysing), EC 6.3.5.5
   2 ATP + L-glutamine + H2O + Bicarbonate -> 2 ADP + Carbamoyl phosphate + L-glutamate + 2 H+ + phosphate  (cytosol)
   Genes: KAK_RS0103830 and KAK_RS0103835
   Rhea 18636; KEGG R00575; MetaNetX MNXR96485

2. aspartate carbamoyltransferase, EC 2.1.3.2
   L-aspartate + Carbamoyl phosphate -> N-Carbamoyl-L-aspartate + H+ + phosphate  (cytosol)
   Genes: (WP_019313586.1 or KAK_RS0103825) or (ptcA [WP_002282737.1] or KAK_RS0101060)
   Rhea 20016; KEGG R01397; MetaNetX MNXR96080

3. Dihydroorotase, EC 3.5.2.3
   (S)-dihydroorotate + H2O <-> N-Carbamoyl-L-aspartate + H+  (cytosol)
   Genes: KAK_RS0105420 or WP_002265059.1
   Rhea 24299; KEGG R01993; MetaNetX MNXR97428

4. CTP Synthase (Glutamine), EC 6.3.4.2
   ATP + L-glutamine + H2O + UTP -> ADP + CTP + L-glutamate + 2 H+ + phosphate  (cytosol)
   Genes: KAK_RS0100420 or (WP_002271220.1 or KAK_RS0101385)
   Rhea 26429; KEGG R00573; MetaNetX MNXR96945

5. dihydoorotic acid dehydrogenase (quinone8), EC 1.3.5.2
   (S)-dihydroorotate + Ubiquinone-8 -> Orotate + Ubiquinol-8  (cytosol)
   Genes: (KAK_RS0102625 or KAK_RS0105470) and (WP_019313638.1 or KAK_RS0105475)
   MetaNetX MNXR68704

6. Orotidine-5-phosphate pyrophosphate phosphoribosyltransferase, EC 2.4.2.10
   Orotate + 5-Phospho-alpha-D-ribose 1-diphosphate -> Orotidine 5-phosphate + Diphosphate  (cytosol)
   Genes: (pyrE [WP_002263221.1] or KAK_RS0105460) or (purF [WP_002263130.1] or KAK_RS0100180)
   MetaNetX MNXR69599

7. Orotidine-5-Phosphate Decarboxylase, EC 4.1.1.23
   H+ + Orotidine 5-phosphate -> CO2 + UMP  (cytosol)
   Genes: WP_002273312.1 or KAK_RS0105465
   Rhea 11599; KEGG R00965; MetaNetX MNXR102190

8. dihydroorotic acid (menaquinone-8), EC 1.3.5.2
   (S)-dihydroorotate + Menaquinone 8 -> Menaquinol 8 + Orotate  (cytosol)
   Genes: (KAK_RS0105470 or KAK_RS0102625) and (WP_019313638.1 or KAK_RS0105475)
   MetaNetX MNXR26702

9. Uridine Kinase (ATP:Uridine), EC 2.7.1.213, 2.7.1.48
   ATP + Uridine -> ADP + H+ + UMP  (cytosol)
   Genes: KAK_RS0106150 or udk [WP_002276314.1]
   KEGG R00964; MetaNetX MNXR105162

10. cytidine kinase (dCTP:Cytidine), EC 2.7.1.48
   Cytidine + dCTP -> CMP + dCDP + H+  (cytosol)
   Genes: KAK_RS0106150
   MetaNetX MNXR73903

11. cytidine kinase (dUTP:Cytidine), EC 2.7.1.48
   Cytidine + dUTP -> CMP + dUDP + H+  (cytosol)
   Genes: KAK_RS0106150
   MetaNetX MNXR73904

12. cytidine kinase (dATP:Cytidine), EC 2.7.1.48
   Cytidine + dATP -> CMP + dADP + H+  (cytosol)
   Genes: KAK_RS0106150
   MetaNetX MNXR59265

13. cytidine kinase (dGTP:Cytidine), EC 2.7.1.48
   Cytidine + dGTP -> CMP + dGDP + H+  (cytosol)
   Genes: KAK_RS0106150
   MetaNetX MNXR73843

14. cytidine kinase (dTTP:Cytidine), EC 2.7.1.48
   Cytidine + dTTP -> CMP + dTDP + H+  (cytosol)
   Genes: KAK_RS0106150
   MetaNetX MNXR73844

15. uridine kinase (GTP:Uridine), EC 2.7.1.48
   GTP + Uridine -> GDP + H+ + UMP  (cytosol)
   Genes: KAK_RS0106150 or udk [WP_002276314.1]
   KEGG R00968; MetaNetX MNXR105163

16. uridine kinase (ITP:Uridine), EC 2.7.1.48
   ITP(3-) + Uridine -> H+ + IDP(3-) + UMP  (cytosol)
   Genes: KAK_RS0106150 or udk [WP_002276314.1]
   KEGG R00970; MetaNetX MNXR105164

17. uridine kinase (UTP:Uridine), EC 2.7.1.48
   Uridine + UTP -> H+ + UDP + UMP  (cytosol)
   Genes: KAK_RS0106150
   MetaNetX MNXR73712

18. uridine kinase (dCTP:Uridine), EC 2.7.1.48
   dCTP + Uridine -> dCDP + H+ + UMP  (cytosol)
   Genes: KAK_RS0106150
   MetaNetX MNXR73895

19. uridine kinase (dUTP:Uridine), EC 2.7.1.48
   dUTP + Uridine -> dUDP + H+ + UMP  (cytosol)
   Genes: KAK_RS0106150
   MetaNetX MNXR73896

20. uridine kinase (dATP:Uridine), EC 2.7.1.48
   dATP + Uridine -> dADP + H+ + UMP  (cytosol)
   Genes: KAK_RS0106150
   MetaNetX MNXR59266

21. uridine kinase (dGTP:Uridine), EC 2.7.1.48
   dGTP + Uridine -> dGDP + H+ + UMP  (cytosol)
   Genes: KAK_RS0106150
   MetaNetX MNXR73814

22. uridine kinase (dTTP:Uridine), EC 2.7.1.48
   dTTP + Uridine -> dTDP + H+ + UMP  (cytosol)
   Genes: KAK_RS0106150
   MetaNetX MNXR73845

23. yUMP synthetase, EC 4.2.1.70
   alpha-D-Ribose 5-phosphate + uracil <-> H2O + Pseudouridine 5-phosphate  (cytosol)
   Genes: (KAK_RS0105145 and KAK_RS0100380) or ((KAK_RS0107635 or I6L88_RS01220 [WP_002265736.1]) and KAK_RS0102820 and unknown genes and KAK_RS0103805 and unknown gene)
   MetaNetX MNXR70083

Genes: WP_019313586.1, KAK_RS0103825, ptcA, KAK_RS0101060, KAK_RS0103830, KAK_RS0103835, KAK_RS0100420, WP_002271220.1, KAK_RS0101385, KAK_RS0102625, KAK_RS0105470, WP_019313638.1, KAK_RS0105475, KAK_RS0105420, WP_002265059.1, WP_002273312.1, KAK_RS0105465, pyrE, KAK_RS0105460, purF, KAK_RS0100180, KAK_RS0106150, udk, KAK_RS0105145, KAK_RS0100380, KAK_RS0107635, I6L88_RS01220, KAK_RS0102820, KAK_RS0103805